Gut microbiome atlas model msp_0835: Pantothenate and CoA biosynthesis
Organism: Clostridiales bacterium 41 21 two genomes (metagenomic species pangenome msp_0835)
12 reactions.
The model file names no subsystems; reactions are grouped by the subsystem or pathway that their identifiers have in BiGG, VMH, KEGG or MetaCyc, so a group may be only a fragment of its pathway.

1. 2-Acetolactate pyruvate-lyase (carboxylating) (rxn00003), EC 2.2.1.6, 4.1.3.18
   2 Pyruvate + H+ → CO2 + ALCTT  (cytosol)

2. 2,3-Dihydroxy-3-methylbutanoate:NADP+ oxidoreductase (isomerizing) (rxn02186), EC 1.1.1.86
   NADPH + H+ + ALCTT → NADP + 2,3-Dihydroxy-isovalerate  (cytosol)

3. 2,3-Dihydroxy-3-methylbutanoate hydro-lyase (rxn00898), EC 4.2.1.9
   2,3-Dihydroxy-isovalerate → H2O + 3-Methyl-2-oxobutanoate  (cytosol)

4. 5,10-Methylenetetrahydrofolate:3-methyl-2-oxobutanoate (rxn00912), EC 2.1.2.11
   H2O + 3-Methyl-2-oxobutanoate + 5-10-Methylenetetrahydrofolate ⇌ Tetrahydrofolate + 2-Dehydropantoate  (cytosol)

5. (R)-Pantoate:NADP+ 2-oxidoreductase (rxn01790), EC 1.1.1.169
   NADPH + H+ + 2-Dehydropantoate → NADP + Pantoate  (cytosol)

6. ATP:pantothenate 4'-phosphotransferase (rxn02128), EC 2.7.1.33, 2.7.1.34
   ATP + Pantetheine → ADP + Phosphopantetheine  (cytosol)

7. ATP:pantetheine-4'-phosphate adenylyltransferase (rxn02175), EC 2.7.7.3
   ATP + Phosphopantetheine ⇌ PPi + Dephospho-CoA  (cytosol)

8. ATP:dephospho-CoA 3'-phosphotransferase (rxn00100), EC 2.7.1.24
   ATP + Dephospho-CoA → ADP + CoA  (cytosol)

9. ATP:pantothenate 4'-phosphotransferase (rxn03047), EC 2.7.1.33
   ATP + N-Pantothenoylcysteine ⇌ ADP + (R)-4'-Phosphopantothenoyl-L-cysteine  (cytosol)

10. N-[(R)-4'-Phosphopantothenoyl]-L-cysteine carboxy-lyase (rxn02341), EC 4.1.1.36
   H+ + (R)-4'-Phosphopantothenoyl-L-cysteine → CO2 + Phosphopantetheine  (cytosol)

11. CoA:apo-[acyl-carrier-protein] pantetheinephosphotransferase (rxn06023), EC 2.7.8.7
   CoA + apo-ACP → Adenosine 3-5-bisphosphate + ACP  (cytosol)

12. ATP:pantothenate 4'-phosphotransferase (rxn12510), EC 2.7.1.33
   ATP + PAN → ADP + 4-phosphopantothenate  (cytosol)